AGORA2 Salmonella enterica subsp enterica serovar Heidelberg str SL486: Lysine metabolism
Organism: Salmonella enterica subsp enterica serovar Heidelberg str SL486
22 reactions and 25 genes.

1. 2-oxodipate:lipoamide 2-oxidoreductase(decarboxylating and acceptor-succinylating)
   2-oxoadipate(2-) + CoA + NAD+ => CO2 + glutaryl-CoA(5-) + NADH  (cytosol)
   Genes: WP_000972962.1

2. Lysine biosynthesis AAA pathway 2/AcetylCoA to Lysine
   N2-Acetyl-L-aminoadipyl-delta-phosphate + NADPH => N2-Acetyl-L-aminoadipate semialdehyde + NADP+ + phosphate  (cytosol)
   Genes: WP_000799940.1 or WP_001289138.1 or SEHB_RS07320

3. N2-(D-1-carboxylethyl)-L-lysine:NADP+ oxidoreductase (L-lysine-forming)
   H2O + Lysopine + NADP+ <=> H+ + L-lysine + NADPH + Pyruvate  (cytosol)
   Genes: SEHB_RS00965 or WP_000412193.1

4. Lysine 2,3-aminomutase (EC 5.4.3.2)
   L-lysine <=> (3S)-3,6-Diaminohexanoate  (cytosol)
   Genes: SEHB_RS20860

5. lysine decarboxylase, EC 4.1.1.18
   H+ + L-lysine => 1,5-Diaminopentane + CO2  (cytosol)
   Genes: (WP_000978689.1 or WP_001278580.1) or SEHB_RS14370 or SEHB_RS21390

6. Cadaverine aminotranferase
   1,5-Diaminopentane + 2-Oxoglutarate => L-glutamate + H2O + H+ + Piperideine  (cytosol)

7. 5-aminopentanoate:2-oxoglutarate aminotransferase, EC 2.6.1.48
   5-Aminopentanoate + 2-Oxoglutarate <=> L-glutamate + 5-Oxopentanoate  (cytosol)

8. succinyldiaminopimelate transaminase, EC 2.6.1.17
   2-Oxoglutarate + N-Succinyl-LL-2,6-diaminoheptanedioate <=> L-glutamate + N-Succinyl-2-L-amino-6-oxoheptanedioate  (cytosol)
   Genes: SEHB_RS06975

9. glutarate-semialdehyde:NAD+ oxidoreductase, EC 1.2.1.20
   H2O + NAD+ + 5-Oxopentanoate <=> Glutarate + 2 H+ + NADH  (cytosol)

10. glutaryl-CoA synthetase, EC 6.2.1.6
   ATP + CoA + Glutarate => ADP + glutaryl-CoA(5-) + phosphate  (cytosol)

11. Piperideine dehydrogenase, EC 1.5.1
   2 H2O + NAD+ + Piperideine => 5-Aminopentanoate + H+ + NADH  (cytosol)

12. Lysine racemase
   L-lysine <=> D-lysine  (cytosol)
   Genes: SEHB_RS10795 or SEHB_RS19940

13. D-2,6-Diaminohexanoic acid 5,6-aminomutase
   D-lysine <=> 2,5-Diaminohexanoate  (cytosol)
   Genes: WP_000045257.1

14. dihydrodipicolinate synthase, EC 4.3.3.7
   L-Aspartate 4-semialdehyde + Pyruvate => 2,3-Dihydrodipicolinate + 2 H2O + H+  (cytosol)

15. Dihydrodipicolinate reductase (NADPH), reversible, EC 1.3.1.26
   2,3-Dihydrodipicolinate + H+ + NADPH <=> NADP+ + 2,3,4,5-Tetrahydrodipicolinate  (cytosol)

16. tetrahydrodipicolinate succinylase, EC 2.3.1.117
   H2O + Succinyl-CoA + 2,3,4,5-Tetrahydrodipicolinate => CoA + N-Succinyl-2-L-amino-6-oxoheptanedioate  (cytosol)
   Genes: (SEHB_RS21640 or WP_001186674.1) or (WP_001186674.1 or SEHB_RS21640)

17. HMR 6975, EC 2.1.1.43
   S-Adenosyl-L-methionine + Peptidyl-L-lysine => Protein N6-Methyl-L-Lysine + S-Adenosyl-L-homocysteine  (cytosol)
   Genes: SEHB_RS10235

18. S-Adenosyl-L-Methionine:Cytochrome-C-L-Lysine N6-Methyltransferase, EC 2.1.1.43
   Protein N6-Methyl-L-Lysine + S-Adenosyl-L-methionine => Protein N6,N6-dimethyl-L-lysine + S-Adenosyl-L-homocysteine  (cytosol)
   Genes: SEHB_RS10235

19. L-2-Amino-6-oxopimelate conversion to 2,3,4,5-Tetrahydrodipicolinate (spontaneous)
   L-2-Amino-6-oxopimelate => H2O + H+ + 2,3,4,5-Tetrahydrodipicolinate  (cytosol)

20. succinyl-diaminopimelate desuccinylase, EC 3.5.1.18
   H2O + N-Succinyl-LL-2,6-diaminoheptanedioate => LL-2,6-Diaminoheptanedioate + Succinate  (cytosol)
   Genes: SEHB_RS14000

21. diaminopimelate epimerase, EC 5.1.1.7
   LL-2,6-Diaminoheptanedioate <=> meso-2,6-Diaminoheptanedioate  (cytosol)
   Genes: SEHB_RS19765 or WP_001160671.1

22. diaminopimelate decarboxylase, EC 4.1.1.20
   meso-2,6-Diaminoheptanedioate + H+ => CO2 + L-lysine  (cytosol)
   Genes: WP_000056600.1 or SEHB_RS11975 or SEHB_RS10655 or WP_000132306.1

Genes: WP_000972962.1, WP_000799940.1, WP_001289138.1, SEHB_RS07320, SEHB_RS00965, WP_000412193.1, WP_000045257.1, WP_000056600.1, SEHB_RS11975, SEHB_RS10655, WP_000132306.1, SEHB_RS19765, WP_001160671.1, SEHB_RS10235, SEHB_RS20860, WP_000978689.1, WP_001278580.1, SEHB_RS14370, SEHB_RS21390, SEHB_RS10795, SEHB_RS19940, SEHB_RS14000, SEHB_RS06975, SEHB_RS21640, WP_001186674.1